One subsystem of Path2Models BMID000000141945, a genome-scale metabolic model of Waddlia chondrophila (strain ATCC VR-1470 / WSU 86-1044): 18 reactions and 15 genes.
The model assigns no subsystems; reactions are grouped by the KEGG pathway of their KEGG reaction, so a group may be only a fragment of its pathway. Arrows are two-way because the pipeline did not curate directions.

1. L-tyrosine:2-oxoglutarate aminotransferase, EC 2.6.1.1, 2.6.1.5, 2.6.1.57, 2.6.1.9
   2-oxoglutarate + L-tyrosine zwitterion ⇌ 3-(4-hydroxyphenyl)pyruvate + L-glutamate  (intracellular)
   Genes: wcw_0078
   KEGG R00734

2. L-Tyrosine:oxygen oxidoreductase (deaminating), EC 1.4.3.2
   H(+) + H2O + dioxygen + L-tyrosine zwitterion ⇌ H(+) + NH4(+) + 3-(4-hydroxyphenyl)pyruvate + hydrogen peroxide  (intracellular)
   Genes: wcw_0078
   KEGG R00729

3. L-tyrosine:pyruvate aminotransferase, EC 2.6.1.58
   pyruvate + L-tyrosine zwitterion ⇌ 3-(4-hydroxyphenyl)pyruvate + L-alanine zwitterion  (intracellular)
   Genes: wcw_0078
   KEGG R09254

4. L-phenylalanine:pyruvate aminotransferase, EC 2.6.1.58
   pyruvate + L-phenylalanine ⇌ keto-phenylpyruvate + L-alanine zwitterion  (intracellular)
   Genes: wcw_0078
   KEGG R00692

5. L-Phenylalanine:2-oxoglutarate aminotransferase, EC 2.6.1.1, 2.6.1.24, 2.6.1.42, 2.6.1.5, 2.6.1.57, 2.6.1.58, 2.6.1.60, 2.6.1.7, 2.6.1.9
   2-oxoglutarate + L-phenylalanine ⇌ keto-phenylpyruvate + L-glutamate  (intracellular)
   Genes: wcw_0078 or MetaCyc_GHGA_78_MONOMER
   KEGG R00694

6. Chorismate pyruvate-lyase (amino-accepting), EC 4.1.3.27
   H(+) + anthranilate + pyruvate + L-glutamate ⇌ chorismate(2-) + L-glutamine zwitterion  (intracellular)
   Genes: wcw_1544
   KEGG R00986

7. 5-O-(1-Carboxyvinyl)-3-phosphoshikimate phosphate-lyase (chorismate-forming), EC 4.2.3.5
   chorismate(2-) + phosphate ⇌ 5-O-(1-carboxylatovinyl)-3-phosphonatoshikimate  (intracellular)
   Genes: wcw_1054 or MetaCyc_GHGA_1054_MONOMER
   KEGG R01714

8. Phosphoenolpyruvate:3-phosphoshikimate 5-O-(1-carboxyvinyl)-transferase, EC 2.5.1.19
   3-phosphoshikimate + phosphoenolpyruvate ⇌ 5-O-(1-carboxylatovinyl)-3-phosphonatoshikimate + phosphate  (intracellular)
   Genes: wcw_1302 or MetaCyc_GHGA_1302_MONOMER
   KEGG R03460

9. chorismate pyruvate-lyase (amino-accepting; anthranilate-forming), EC 4.1.3.27
   H(+) + anthranilate + H2O + pyruvate ⇌ NH4(+) + chorismate(2-)  (intracellular)
   Genes: wcw_1544
   KEGG R00985

10. L-phenylalanine:NAD+ oxidoreductase (deaminating), EC 1.4.1.20, 1.4.1.9
   H2O + NAD(+) + L-phenylalanine ⇌ H(+) + NADH(2-) + NH4(+) + keto-phenylpyruvate  (intracellular)
   Genes: wcw_0078
   KEGG R00688

11. shikimate:NAD+ 3-oxidoreductase, EC 1.1.1.-, 1.1.1.25, 1.1.1.282
   H(+) + NADH(2-) + 3-Dehydroshikimate ⇌ shikimate + NAD(+)  (intracellular)
   Genes: wcw_1305
   KEGG R06847

12. ATP:shikimate 3-phosphotransferase, EC 2.7.1.71
   H(+) + 3-phosphoshikimate + ADP ⇌ ATP + shikimate  (intracellular)
   Genes: wcw_1303 or MetaCyc_GHGA_1303_MONOMER
   KEGG R02412

13. Shikimate:NADP+ 3-oxidoreductase, EC 1.1.1.25, 1.1.1.282
   H(+) + NADPH + 3-Dehydroshikimate ⇌ NADP(+) + shikimate  (intracellular)
   Genes: wcw_1305 or MetaCyc_GHGA_1305_MONOMER
   KEGG R02413

14. Shikimate:pyrroloquinoline-quinone 3-oxidoreductase, EC 1.1.5.8, 1.1.99.25
   3-Dehydroshikimate + pyrroloquinoline quinol(3-) ⇌ pyrroloquinoline quinone + shikimate  (intracellular)
   Genes: wcw_1305
   KEGG R02415

15. L-Phenylalanine:oxygen oxidoreductase (deaminating), EC 1.4.3.2
   H2O + dioxygen + L-phenylalanine ⇌ NH4(+) + keto-phenylpyruvate + hydrogen peroxide  (intracellular)
   Genes: wcw_0078
   KEGG R00689

16. Phosphoenolpyruvate:D-erythrose-4-phosphate C-(1-carboxyvinyl)transferase (phosphate hydrolysing, 2-carboxy-2-oxoethyl-forming), EC 2.5.1.54, 4.1.2.15
   H2O + D-erythrose 4-phosphate(2-) + phosphoenolpyruvate ⇌ 7-phospho-2-dehydro-3-deoxy-D-arabino-heptonate + phosphate  (intracellular)
   Genes: wcw_1325 or MetaCyc_GHGA_1325_MONOMER
   KEGG R01826

17. 2-Dehydro-3-deoxy-D-arabino-heptonate 7-phosphate phosphate-lyase (cyclyzing), EC 4.2.3.4, 4.6.1.3
   (-)-3-dehydroquinate + phosphate ⇌ 7-phospho-2-dehydro-3-deoxy-D-arabino-heptonate  (intracellular)
   Genes: wcw_1304 or MetaCyc_GHGA_1304_MONOMER
   KEGG R03083

18. 3-Dehydroquinate hydro-lyase, EC 4.2.1.10
   H2O + 3-Dehydroshikimate ⇌ (-)-3-dehydroquinate  (intracellular)
   Genes: wcw_1305 or MetaCyc_GHGA_1305_MONOMER
   KEGG R03084

Genes: wcw_0078, wcw_1325, MetaCyc_GHGA_1325_MONOMER, wcw_1054, MetaCyc_GHGA_1054_MONOMER, wcw_1544, wcw_1302, MetaCyc_GHGA_1302_MONOMER, wcw_1303, MetaCyc_GHGA_1303_MONOMER, wcw_1305, MetaCyc_GHGA_1305_MONOMER, wcw_1304, MetaCyc_GHGA_1304_MONOMER, MetaCyc_GHGA_78_MONOMER

Subsystem: Phenylalanine, tyrosine and tryptophan biosynthesis